Citrate cycle (TCA cycle) in Faecalibacterium prausnitzii 8 (metagenomic species pangenome msp_0345)
Subsystem of Gut microbiome atlas model msp_0345, a genome-scale metabolic model of Faecalibacterium prausnitzii 8 (metagenomic species pangenome msp_0345). It holds 8 reactions.
The model file names no subsystems; reactions are grouped by the subsystem or pathway that their identifiers have in BiGG, VMH, KEGG or MetaCyc, so a group may be only a fragment of its pathway.

- H+ + Oxalosuccinate => CO2 + 2-Oxoglutarate in the cytosol. Oxalosuccinate:NADP+ oxidoreductase (decarboxylating) (EC 1.1.1.42), no gene assigned.
- CoA + 2-Oxoglutarate + 2 Oxidizedferredoxin => CO2 + 2 H+ + Succinyl-CoA + 2 Reducedferredoxin in the cytosol. 2-oxoglutarate:ferredoxin oxidoreductase (decarboxylating) (EC 1.2.7.3), no gene assigned.
- H2O + Acetyl-CoA + Oxaloacetate => CoA + H+ + Citrate in the cytosol. Citrate oxaloacetate-lyase ((pro-3S)-CH2COO- -> acetyl-CoA) (EC 2.3.3.1, 2.3.3.3, 4.1.3.7), no gene assigned.
- Citrate <=> H2O + cis-Aconitate in the cytosol. citrate hydro-lyase (EC 4.2.1.3, 4.2.1.4), no gene assigned.
- Isocitrate <=> H2O + cis-Aconitate in the cytosol. isocitrate hydro-lyase (EC 4.2.1.3), no gene assigned.
- L-Malate <=> H2O + Fumarate in the cytosol. (S)-Malate hydro-lyase (EC 4.2.1.2), no gene assigned.
- Succinate + Q <=> Fumarate + QH2 in the cytosol. Succinate:ubiquinone oxidoreductase (EC 1.3.5.1), no gene assigned.
- NADPH + H+ + Oxalosuccinate => NADP + Isocitrate in the cytosol. Isocitrate:NADP+ oxidoreductase (decarboxylating) (EC 1.1.1.42), no gene assigned.